# Glyoxylate and dicarboxylate metabolism - Chlamydia abortus S26/3
KEGG pathway cab00630
Organism: Chlamydia abortus S26/3 (Prokaryotes > Bacteria > Chlamydiota > Chlamydia)
The steps and any description are KEGG's general ones. This genome's genes are matched to them by orthology.
Class: Metabolism > Carbohydrate metabolism

Reactions
* Glycine => L-Serine. 5,10-Methylenetetrahydrofolate + Glycine + H2O <=> Tetrahydrofolate + L-Serine (R00945, EC 2.1.2.1). Catalysed by glycine hydroxymethyltransferase: glyA (CAB220).
* Glycine => Ammonia. Glycine + Tetrahydrofolate + NAD+ <=> 5,10-Methylenetetrahydrofolate + Ammonia + CO2 + NADH + H+ (R01221, EC 1.4.1.27). Catalysed by dihydrolipoyl dehydrogenase: pdhD (CAB902); glycine cleavage system H protein: CAB350.
* (S)-Malate <=> Oxaloacetate. (S)-Malate + NAD+ <=> Oxaloacetate + NADH + H+ (R00342, EC 1.1.1.37). Catalysed by malate dehydrogenase: CAB701.
